A KEGG organism pathway
Organism: Rhodococcus opacus B4 (Prokaryotes > Bacteria > Actinomycetota > Rhodococcus) (part 1 of 4)
Genes are placed on KEGG's reference pathway by orthology. The organism may not use every step.

## Reaction sequence 1
1) beta-D-Glucose 6-phosphate <=> D-Glucono-1,5-lactone 6-phosphate. beta-D-Glucose 6-phosphate + NADP+ <=> D-Glucono-1,5-lactone 6-phosphate + NADPH + H+ (R02736, EC 1.1.1.363, 1.1.1.49). Catalysed by glucose-6-phosphate 1-dehydrogenase: zwf (ROP_20830), zwf (ROP_57040), zwf (ROP_69650). Alternatively: beta-D-Glucose 6-phosphate + NAD+ <=> D-Glucono-1,5-lactone 6-phosphate + NADH + H+ (R10907, EC 1.1.1.363). Catalysed by glucose-6-phosphate 1-dehydrogenase: zwf.
2) D-Glucono-1,5-lactone 6-phosphate <=> 6-Phospho-D-gluconate. D-Glucono-1,5-lactone 6-phosphate + H2O <=> 6-Phospho-D-gluconate (R02035, EC 3.1.1.31). Catalysed by 6-phosphogluconolactonase: pgl (ROP_69630).
3) 6-Phospho-D-gluconate <=> D-Ribulose 5-phosphate. 6-Phospho-D-gluconate + NADP+ <=> D-Ribulose 5-phosphate + CO2 + NADPH + H+ (R01528, EC 1.1.1.44). Catalysed by 6-phosphogluconate dehydrogenase: ROP_34850, gnd (ROP_70300). Alternatively: 6-Phospho-D-gluconate + NAD+ <=> D-Ribulose 5-phosphate + CO2 + NADH + H+ (R10221, EC 1.1.1.343). Catalysed by 6-phosphogluconate dehydrogenase: ROP_34850, gnd.
4) D-Ribulose 5-phosphate <=> D-Xylulose 5-phosphate (R01529, EC 5.1.3.1). Catalysed by ribulose-phosphate 3-epimerase: rpe (ROP_69480).
5) From the product of step 3: D-Ribulose 5-phosphate <=> D-Ribose 5-phosphate. D-Ribose 5-phosphate <=> D-Ribulose 5-phosphate (R01056, EC 5.3.1.6). Catalysed by ribose 5-phosphate isomerase A: rpiA (ROP_04970); ribose 5-phosphate isomerase B: rpiB (ROP_10920).
6) D-Ribose 5-phosphate + D-Xylulose 5-phosphate <=> Sedoheptulose 7-phosphate + D-Glyceraldehyde 3-phosphate. Sedoheptulose 7-phosphate + D-Glyceraldehyde 3-phosphate <=> D-Ribose 5-phosphate + D-Xylulose 5-phosphate (R01641, EC 2.2.1.1). Catalysed by transketolase: ROP_37130, ROP_37140, tkt (ROP_69670).
7) Sedoheptulose 7-phosphate + D-Glyceraldehyde 3-phosphate <=> D-Erythrose 4-phosphate + D-Fructose 6-phosphate (R08575, EC 2.2.1.2). Catalysed by transaldolase: tal (ROP_00750), tal (ROP_69660).
8) D-Erythrose 4-phosphate + D-Xylulose 5-phosphate <=> D-Fructose 6-phosphate + D-Glyceraldehyde 3-phosphate. D-Fructose 6-phosphate + D-Glyceraldehyde 3-phosphate <=> D-Erythrose 4-phosphate + D-Xylulose 5-phosphate (R01067, EC 2.2.1.1). Catalysed by transketolase: ROP_37130, ROP_37140, tkt.
9) D-Fructose 6-phosphate <=> alpha-D-Glucose 6-phosphate. alpha-D-Glucose 6-phosphate <=> D-Fructose 6-phosphate (R13199, EC 5.3.1.9). Catalysed by glucose-6-phosphate isomerase: pgi (ROP_56360).
10) alpha-D-Glucose 6-phosphate <=> beta-D-Glucose 6-phosphate (R02739, EC 5.3.1.9). Catalysed by glucose-6-phosphate isomerase: pgi.

## Reaction sequence 2 (genes listed for only part of it)
1) Catechol <=> 2-Hydroxymuconate semialdehyde. Catechol + Oxygen <=> 2-Hydroxymuconate semialdehyde (R00816, EC 1.13.11.2). Catalysed by catechol 2,3-dioxygenase: ROP_pROB02-01870.
2) 2-Hydroxymuconate semialdehyde <=> 2-Hydroxymuconate. 2-Hydroxymuconate semialdehyde + NAD+ + H2O <=> 2-Hydroxymuconate + NADH + H+ (R02762, EC 1.2.1.85). Catalysed by aminomuconate-semialdehyde/2-hydroxymuconate-6-semialdehyde dehydrogenase: ROP_37370, ROP_54040.
3) 2-Hydroxymuconate <=> gamma-Oxalocrotonate (R03966, EC 5.3.2.6). Catalysed by 4-oxalocrotonate tautomerase: ROP_07460, ROP_31300, ROP_37480, ROP_54160.
4) gamma-Oxalocrotonate <=> 2-Hydroxy-2,4-pentadienoate. gamma-Oxalocrotonate <=> 2-Hydroxy-2,4-pentadienoate + CO2 (R02602, EC 4.1.1.77). Catalysed by 2-oxo-3-hexenedioate decarboxylase: ROP_37490, ROP_54170.
5) 2-Hydroxy-2,4-pentadienoate <=> 4-Hydroxy-2-oxopentanoate. 2-Hydroxy-2,4-pentadienoate + H2O <=> 4-Hydroxy-2-oxopentanoate (R02601, EC 4.2.1.80). Catalysed by 2-keto-4-pentenoate hydratase: ROP_33770, cmtF (ROP_34180), ROP_37500, ROP_44480, ROP_54180, ROP_58600, ROP_pROB02-02260.
6) 4-Hydroxy-2-oxopentanoate <=> Pyruvate + Acetaldehyde. Acetaldehyde + Pyruvate <=> 4-Hydroxy-2-oxopentanoate (R00750, EC 4.1.3.39). Catalysed by 4-hydroxy 2-oxovalerate aldolase: cmtG (ROP_34160), ROP_37360, ROP_44500, ROP_54050, ROP_58620, ROP_pROB02-02240.
7) Acetaldehyde <=> Acetyl-CoA. Acetaldehyde + CoA + NAD+ <=> Acetyl-CoA + NADH + H+ (R00228, EC 1.2.1.10). Catalysed by acetaldehyde dehydrogenase: cmtH (ROP_34170), ROP_37350, ROP_44490, ROP_54060, ROP_58610, ROP_pROB02-02250.
8) New starting compound: 4-Methylcatechol <=> 2-Hydroxy-5-methyl-cis,cis-muconic semialdehyde. 4-Methylcatechol + Oxygen <=> 2-Hydroxy-5-methyl-cis,cis-muconic semialdehyde (R05295, EC 1.13.11.2). Catalysed by catechol 2,3-dioxygenase: ROP_pROB02-01870.
9) 2-Hydroxy-5-methyl-cis,cis-muconic semialdehyde <=> 2-Hydroxy-5-methyl-cis,cis-muconate. 2-Hydroxy-5-methyl-cis,cis-muconic semialdehyde + NAD+ + H2O <=> 2-Hydroxy-5-methyl-cis,cis-muconate + NADH + H+ (R05353, EC 1.2.1.85). Catalysed by aminomuconate-semialdehyde/2-hydroxymuconate-6-semialdehyde dehydrogenase: ROP_37370, ROP_54040.
10) 2-Hydroxy-5-methyl-cis,cis-muconate <=> 2-Oxo-5-methyl-cis-muconate (R05389, EC 5.3.2.6). Catalysed by 4-oxalocrotonate tautomerase: ROP_07460, ROP_31300, ROP_37480, ROP_54160.
11) 2-Oxo-5-methyl-cis-muconate <=> 2-Hydroxy-cis-hex-2,4-dienoate. 2-Oxo-5-methyl-cis-muconate <=> 2-Hydroxy-cis-hex-2,4-dienoate + CO2 (R05374, EC 4.1.1.77). Catalysed by 2-oxo-3-hexenedioate decarboxylase: ROP_37490, ROP_54170.
12) 2-Hydroxy-cis-hex-2,4-dienoate <=> 4-Hydroxy-2-oxohexanoic acid. Reaction R05864. No gene is listed for this step.
13) 4-Hydroxy-2-oxohexanoic acid <=> Pyruvate + Propanal. Reaction R05298. No gene is listed for this step.
14) Propanal <=> Propanoyl-CoA. Reaction R09097. No gene is listed for this step.

## Reaction sequence 3
1) Benzoate <=> (1R,6S)-1,6-Dihydroxycyclohexa-2,4-diene-1-carboxylate. Benzoate + NADH + H+ + Oxygen <=> (1R,6S)-1,6-Dihydroxycyclohexa-2,4-diene-1-carboxylate + NAD+ (R05621, EC 1.14.12.10). Catalysed by benzoate/toluate 1,2-dioxygenase subunit alpha: benA (ROP_20980); benzoate/toluate 1,2-dioxygenase subunit beta: benB (ROP_20990); benzoate/toluate 1,2-dioxygenase reductase component: benC (ROP_21000).
2) (1R,6S)-1,6-Dihydroxycyclohexa-2,4-diene-1-carboxylate <=> Catechol. (1R,6S)-1,6-Dihydroxycyclohexa-2,4-diene-1-carboxylate + NAD+ <=> Catechol + NADH + CO2 + H+ (R00813, EC 1.3.1.25). Catalysed by dihydroxycyclohexadiene carboxylate dehydrogenase: benD (ROP_21010).
3) New starting compound: Toluate <=> cis-1,2-Dihydroxy-4-methylcyclohexa-3,5-diene-1-carboxylate. Toluate + Oxygen + NADH + H+ <=> cis-1,2-Dihydroxy-4-methylcyclohexa-3,5-diene-1-carboxylate + NAD+ (R05290, EC 1.14.12.-). Catalysed by benzoate/toluate 1,2-dioxygenase subunit alpha: benA; benzoate/toluate 1,2-dioxygenase subunit beta: benB; benzoate/toluate 1,2-dioxygenase reductase component: benC.
4) cis-1,2-Dihydroxy-4-methylcyclohexa-3,5-diene-1-carboxylate <=> 4-Methylcatechol. cis-1,2-Dihydroxy-4-methylcyclohexa-3,5-diene-1-carboxylate + NAD+ <=> 4-Methylcatechol + CO2 + NADH + H+ (R05292, EC 1.3.1.67). Catalysed by dihydroxycyclohexadiene carboxylate dehydrogenase: benD.
5) New starting compound: o-Toluate <=> 1,2-Dihydroxy-6-methylcyclohexa-3,5-dienecarboxylate. o-Toluate + Oxygen + NADH + H+ <=> 1,2-Dihydroxy-6-methylcyclohexa-3,5-dienecarboxylate + NAD+ (R05428, EC 1.14.12.-). Catalysed by benzoate/toluate 1,2-dioxygenase subunit alpha: benA; benzoate/toluate 1,2-dioxygenase subunit beta: benB; benzoate/toluate 1,2-dioxygenase reductase component: benC.
6) 1,2-Dihydroxy-6-methylcyclohexa-3,5-dienecarboxylate <=> 2,3-Dihydroxytoluene. 1,2-Dihydroxy-6-methylcyclohexa-3,5-dienecarboxylate + NAD+ <=> 2,3-Dihydroxytoluene + NADH + CO2 + H+ (R05314, EC 1.3.1.68). Catalysed by dihydroxycyclohexadiene carboxylate dehydrogenase: benD.
7) New starting compound: m-Methylbenzoate <=> 1,6-Dihydroxy-5-methylcyclohexa-2,4-dienecarboxylate. m-Methylbenzoate + NADH + Oxygen + H+ <=> 1,6-Dihydroxy-5-methylcyclohexa-2,4-dienecarboxylate + NAD+ (R05665, EC 1.14.12.-). Catalysed by benzoate/toluate 1,2-dioxygenase subunit alpha: benA; benzoate/toluate 1,2-dioxygenase subunit beta: benB; benzoate/toluate 1,2-dioxygenase reductase component: benC.
8) 1,6-Dihydroxy-5-methylcyclohexa-2,4-dienecarboxylate <=> 2,3-Dihydroxytoluene. 1,6-Dihydroxy-5-methylcyclohexa-2,4-dienecarboxylate + NAD+ <=> 2,3-Dihydroxytoluene + CO2 + NADH + H+ (R05309, EC 1.3.1.-). Catalysed by dihydroxycyclohexadiene carboxylate dehydrogenase: benD.

## Reaction sequence 4 (genes listed for only part of it)
1) trans-Cinnamate <=> cis-3-(3-Carboxyethenyl)-3,5-cyclohexadiene-1,2-diol. trans-Cinnamate + Oxygen + NADH + H+ <=> cis-3-(3-Carboxyethenyl)-3,5-cyclohexadiene-1,2-diol + NAD+ (R06783, EC 1.14.12.19). Catalysed by 3-phenylpropionate/trans-cinnamate dioxygenase ferredoxin reductase component: ROP_00740, ROP_10950, ROP_14900, rubB (ROP_22600), ROP_33130, ROP_42790, ROP_45680, thcD (ROP_53800), ROP_70800, rubB (ROP_pROB01-04380); 3-phenylpropionate/trans-cinnamate dioxygenase ferredoxin component: ROP_42810, ROP_70810.
2) cis-3-(3-Carboxyethenyl)-3,5-cyclohexadiene-1,2-diol <=> trans-2,3-Dihydroxycinnamate. Reaction R06785. No gene is listed for this step.
3) From the substrate of step 1: trans-Cinnamate => trans-3-Hydroxycinnamate. Reaction R06781. No gene is listed for this step.
4) trans-3-Hydroxycinnamate <=> trans-2,3-Dihydroxycinnamate. trans-3-Hydroxycinnamate + Oxygen + NADH + H+ <=> trans-2,3-Dihydroxycinnamate + H2O + NAD+ (R06787, EC 1.14.13.127). Catalysed by 3-(3-hydroxy-phenyl)propionate hydroxylase: ROP_15300, ROP_33340, ROP_70970.
5) trans-2,3-Dihydroxycinnamate <=> 2-Hydroxy-6-ketononatrienedioate. trans-2,3-Dihydroxycinnamate + Oxygen <=> 2-Hydroxy-6-ketononatrienedioate (R06788, EC 1.13.11.16). Catalysed by 2,3-dihydroxyphenylpropionate 1,2-dioxygenase: ROP_70940, nimB (ROP_pROB02-01950).
6) 2-Hydroxy-6-ketononatrienedioate <=> 2-Hydroxy-2,4-pentadienoate. 2-Hydroxy-6-ketononatrienedioate + H2O <=> 2-Hydroxy-2,4-pentadienoate + Fumarate (R06789, EC 3.7.1.14). Catalysed by 2-hydroxy-6-oxonona-2,4-dienedioate hydrolase: cmtE (ROP_46390), ROP_pROB02-01910.
7) 2-Hydroxy-2,4-pentadienoate <=> 4-Hydroxy-2-oxopentanoate. Reaction R02601 (ROP_33770, cmtF, ROP_37500, ROP_44480, ROP_54180, ROP_58600, ROP_pROB02-02260), as in step 5 of reaction sequence 2.
8) 4-Hydroxy-2-oxopentanoate <=> Acetaldehyde. Reaction R00750 (cmtG, ROP_37360, ROP_44500, ROP_54050, ROP_58620, ROP_pROB02-02240), as in step 6 of reaction sequence 2.
9) Acetaldehyde <=> Acetyl-CoA. Reaction R00228 (cmtH, ROP_37350, ROP_44490, ROP_54060, ROP_58610, ROP_pROB02-02250), as in step 7 of reaction sequence 2.

## Reaction sequence 5 (genes listed for only part of it)
1) Oxaloacetate + Propanoyl-CoA <=> 2-Methylcitrate. 2-Methylcitrate + CoA <=> Propanoyl-CoA + Oxaloacetate + H2O (R00931, EC 2.3.3.5). Catalysed by 2-methylcitrate synthase: prpC (ROP_30450).
2) 2-Methylcitrate <=> 2-Methyl-trans-aconitate. Reaction R11263. No gene is listed for this step.
3) 2-Methyl-trans-aconitate <=> (Z)-But-2-ene-1,2,3-tricarboxylate. Reaction R11264. No gene is listed for this step.
Alternative to steps 2-3: 2-Methylcitrate <=> (Z)-But-2-ene-1,2,3-tricarboxylate. 2-Methylcitrate <=> (Z)-But-2-ene-1,2,3-tricarboxylate + H2O (R04424, EC 4.2.1.79). Catalysed by 2-methylcitrate dehydratase: prpD (ROP_30470).
4) (Z)-But-2-ene-1,2,3-tricarboxylate <=> (2S,3R)-3-Hydroxybutane-1,2,3-tricarboxylate. (2S,3R)-3-Hydroxybutane-1,2,3-tricarboxylate <=> (Z)-But-2-ene-1,2,3-tricarboxylate + H2O (R04425, EC 4.2.1.99). Catalysed by aconitate hydratase A / 2-methylisocitrate dehydratase: acn (ROP_00660), acn (ROP_69950).
5) (2S,3R)-3-Hydroxybutane-1,2,3-tricarboxylate <=> Succinate. (2S,3R)-3-Hydroxybutane-1,2,3-tricarboxylate <=> Pyruvate + Succinate (R00409, EC 4.1.3.30). Catalysed by isocitrate/methylisocitrate lyase: aceA (ROP_18410); methylisocitrate lyase: prpB (ROP_30460).
6) Succinate <=> Fumarate. Quinone + Succinate <=> Hydroquinone + Fumarate (R02164, EC 1.3.5.1). Catalysed by succinate dehydrogenase flavoprotein subunit: ROP_07760, sdhA (ROP_63050); succinate dehydrogenase iron-sulfur subunit: sdhB (ROP_00670), ROP_07750, sdhB (ROP_63040); succinate dehydrogenase cytochrome b subunit: sdhC (ROP_63070); succinate dehydrogenase membrane anchor subunit: sdhD (ROP_63060).
7) Fumarate <=> (S)-Malate. (S)-Malate <=> Fumarate + H2O (R01082, EC 4.2.1.2). Catalysed by fumarate hydratase, class I: ROP_59610; fumarate hydratase, class II: fumC (ROP_59260).
8) (S)-Malate <=> Oxaloacetate. (S)-Malate + NAD+ <=> Oxaloacetate + NADH + H+ (R00342, EC 1.1.1.37). Catalysed by malate dehydrogenase: mdh (ROP_63030). Alternatively: (S)-Malate + Quinone <=> Oxaloacetate + Hydroquinone (R00361, EC 1.1.5.4). Catalysed by malate dehydrogenase (quinone): mqo (ROP_66470).

## Reaction sequence 6
1) L-Aspartate <=> 4-Phospho-L-aspartate. ATP + L-Aspartate <=> ADP + 4-Phospho-L-aspartate (R00480, EC 2.7.2.4). Catalysed by aspartate kinase: ask (ROP_42050).
2) 4-Phospho-L-aspartate <=> L-Aspartate 4-semialdehyde. L-Aspartate 4-semialdehyde + Orthophosphate + NADP+ <=> 4-Phospho-L-aspartate + NADPH + H+ (R02291, EC 1.2.1.11). Catalysed by aspartate-semialdehyde dehydrogenase: asd (ROP_42060).
3) L-Aspartate 4-semialdehyde <=> L-2,4-Diaminobutanoate. L-Glutamate + L-Aspartate 4-semialdehyde <=> 2-Oxoglutarate + L-2,4-Diaminobutanoate (R06977, EC 2.6.1.76). Catalysed by diaminobutyrate-2-oxoglutarate transaminase: ectB (ROP_10280).
4) L-2,4-Diaminobutanoate <=> N(gamma)-Acetyldiaminobutyrate. L-2,4-Diaminobutanoate + Acetyl-CoA <=> N(gamma)-Acetyldiaminobutyrate + CoA (R06978, EC 2.3.1.178). Catalysed by L-2,4-diaminobutyric acid acetyltransferase: ectA (ROP_10270).
5) N(gamma)-Acetyldiaminobutyrate <=> Ectoine. N(gamma)-Acetyldiaminobutyrate <=> H2O + Ectoine (R06979, EC 4.2.1.108). Catalysed by L-ectoine synthase: ectC (ROP_10290).

## Reaction sequence 7
1) Sulfate <=> Adenylyl sulfate. ATP + Sulfate <=> Diphosphate + Adenylyl sulfate (R00529, EC 2.7.7.4). Catalysed by bifunctional enzyme CysN/CysC: cysNC (ROP_09870), cysNC (ROP_12230); sulfate adenylyltransferase subunit 1: cysN (ROP_09740); sulfate adenylyltransferase subunit 2: cysD (ROP_09730), cysD (ROP_09860), cysD (ROP_12240).
2) Adenylyl sulfate <=> 3'-Phosphoadenylyl sulfate. ATP + Adenylyl sulfate <=> ADP + 3'-Phosphoadenylyl sulfate (R00509, EC 2.7.1.25). Catalysed by bifunctional enzyme CysN/CysC: cysNC.
3) 3'-Phosphoadenylyl sulfate <=> Sulfite. Thioredoxin + 3'-Phosphoadenylyl sulfate <=> Thioredoxin disulfide + Sulfite + Adenosine 3',5'-bisphosphate (R02021, EC 1.8.4.8). Catalysed by phosphoadenosine phosphosulfate reductase: cysH (ROP_09720), ROP_pROB01-00800, ROP_pROB01-05620.
4) Sulfite <=> Hydrogen sulfide. Hydrogen sulfide + 3 NADP+ + 3 H2O <=> Sulfite + 3 NADPH + 3 H+ (R00858, EC 1.8.1.2). Catalysed by sulfite reductase (NADPH) flavoprotein alpha-component: cysJ (ROP_14710), ROP_34600. Alternatively: Hydrogen sulfide + 6 Oxidized ferredoxin + 3 H2O <=> Sulfite + 6 Reduced ferredoxin + 6 H+ (R00859, EC 1.8.7.1). Catalysed by sulfite reductase (ferredoxin): sirA (ROP_09710).

## Reaction sequence 8 (genes listed for only part of it)
1) Nicotine <=> (S)-6-Hydroxynicotine. Nicotine + Acceptor + H2O <=> (S)-6-Hydroxynicotine + Reduced acceptor (R02860, EC 1.5.99.4). Catalysed by nicotine dehydrogenase subunit A: ndhA (ROP_27570); nicotine dehydrogenase subunit B: ndhB (ROP_27560); nicotine dehydrogenase subunit C: ndhC (ROP_27550).
2) (S)-6-Hydroxynicotine <=> 5-(6-Hydroxypyridin-3-yl)-1-methyl-3,4-dihydro-2H-pyrrol-1-ium. (S)-6-Hydroxynicotine + Oxygen <=> 5-(6-Hydroxypyridin-3-yl)-1-methyl-3,4-dihydro-2H-pyrrol-1-ium + Hydrogen peroxide (R13642). Catalysed by (S)-6-hydroxynicotine oxidase: ROP_27530.
3) New starting compound: (R)-Nicotine <=> (R)-6-Hydroxynicotine. (R)-Nicotine + Acceptor + H2O <=> (R)-6-Hydroxynicotine + Reduced acceptor (R07946, EC 1.5.99.4). Catalysed by nicotine dehydrogenase subunit A: ndhA; nicotine dehydrogenase subunit B: ndhB; nicotine dehydrogenase subunit C: ndhC.
4) (R)-6-Hydroxynicotine <=> 5-(6-Hydroxypyridin-3-yl)-1-methyl-3,4-dihydro-2H-pyrrol-1-ium. Reaction R13644. No gene is listed for this step.
5) 5-(6-Hydroxypyridin-3-yl)-1-methyl-3,4-dihydro-2H-pyrrol-1-ium => 6-Hydroxypseudooxynicotine. 5-(6-Hydroxypyridin-3-yl)-1-methyl-3,4-dihydro-2H-pyrrol-1-ium + H2O <=> 6-Hydroxypseudooxynicotine (R13643). Non-enzymatic.
6) 6-Hydroxypseudooxynicotine <=> 2,6-Dihydroxypseudooxynicotine. 6-Hydroxypseudooxynicotine + Acceptor + H2O <=> 2,6-Dihydroxypseudooxynicotine + Reduced acceptor (R07514, EC 1.5.99.14). Catalysed by 6-hydroxypseudooxynicotine dehydrogenase subunit alpha: kdhM (ROP_27510); 6-hydroxypseudooxynicotine dehydrogenase subunit beta: kdhB (ROP_27520); 6-hydroxypseudooxynicotine dehydrogenase subunit gamma: kdhL (ROP_27460).
7) 2,6-Dihydroxypseudooxynicotine <=> 2,6-Dihydroxypyridine + 4-Methylaminobutyrate. 2,6-Dihydroxypseudooxynicotine + H2O <=> 2,6-Dihydroxypyridine + 4-Methylaminobutyrate (R07515, EC 3.7.1.19). Catalysed by 2,6-dihydroxypseudooxynicotine hydrolase: ROP_27470.
8) 4-Methylaminobutyrate <=> Succinate semialdehyde. Reaction R10101. No gene is listed for this step.

## Reaction sequence 9
1) beta-D-Glucose 6-phosphate <=> D-Glucono-1,5-lactone 6-phosphate. Reaction R02736 (zwf), as in step 1 of reaction sequence 1.
2) D-Glucono-1,5-lactone 6-phosphate <=> 6-Phospho-D-gluconate. Reaction R02035 (pgl), as in step 2 of reaction sequence 1.
3) 6-Phospho-D-gluconate <=> 2-Dehydro-3-deoxy-6-phospho-D-gluconate. 6-Phospho-D-gluconate <=> 2-Dehydro-3-deoxy-6-phospho-D-gluconate + H2O (R02036, EC 4.2.1.12). Catalysed by phosphogluconate dehydratase: edd (ROP_20820).
4) 2-Dehydro-3-deoxy-6-phospho-D-gluconate <=> D-Glyceraldehyde 3-phosphate + Pyruvate (R05605, EC 4.1.2.14). Catalysed by 2-dehydro-3-deoxyphosphogluconate aldolase / (4S)-4-hydroxy-2-oxoglutarate aldolase: eda (ROP_20810), ROP_21900, kdgA (ROP_24030).

## Reaction sequence 10
1) Catechol <=> cis,cis-Muconate. Catechol + Oxygen <=> cis,cis-Muconate (R00817, EC 1.13.11.1). Catalysed by catechol 1,2-dioxygenase: catA (ROP_20870), catA (ROP_22420).
2) cis,cis-Muconate <=> (S)-5-Oxo-2,5-dihydrofuran-2-acetate (R06989, EC 5.5.1.1). Catalysed by muconate cycloisomerase: catB (ROP_20860).
3) (S)-5-Oxo-2,5-dihydrofuran-2-acetate <=> 2-Oxo-2,3-dihydrofuran-5-acetate (R06990, EC 5.3.3.4). Catalysed by muconolactone D-isomerase: catC (ROP_20850).
4) 2-Oxo-2,3-dihydrofuran-5-acetate <=> 3-Oxoadipate. 2-Oxo-2,3-dihydrofuran-5-acetate + H2O <=> 3-Oxoadipate (R02991, EC 3.1.1.24). Catalysed by 3-oxoadipate enol-lactonase: ROP_38460, ROP_pROB01-02450; 3-oxoadipate enol-lactonase / 4-carboxymuconolactone decarboxylase: pcaL (ROP_10540).

## Reaction sequence 11
1) Nitrate <=> Nitrite. Nitrite + Acceptor + H2O <=> Nitrate + Reduced acceptor (R00798, EC 1.7.99.-). Catalysed by nitrate reductase / nitrite oxidoreductase, alpha subunit: narG (ROP_67180); nitrate reductase / nitrite oxidoreductase, beta subunit: narH (ROP_67190); nitrate reductase gamma subunit: narI (ROP_67210). Alternatively: Nitrate + Hydroquinone <=> Nitrite + Quinone + H2O (R09497, EC 1.7.5.1). Catalysed by nitrate reductase / nitrite oxidoreductase, alpha subunit: narG; nitrate reductase / nitrite oxidoreductase, beta subunit: narH; nitrate reductase gamma subunit: narI.
2) Nitrite <=> Ammonia. Ammonia + 3 NAD+ + 2 H2O <=> Nitrite + 3 NADH + 3 H+ (R00787, EC 1.7.1.15, 1.7.1.4). Catalysed by nitrite reductase (NADH) large subunit: nirB (ROP_64270); nitrite reductase (NADH) small subunit: nirD (ROP_64280); nitrite reductase [NAD(P)H] small subunit: nasE (ROP_06010); nitrite reductase [NAD(P)H] large subunit: nasD (ROP_06000).

## Reaction sequence 12
1) Acetyl-CoA <=> Acetyl phosphate. Acetyl-CoA + Orthophosphate <=> CoA + Acetyl phosphate (R00230, EC 2.3.1.8). Catalysed by phosphate acetyltransferase: pta (ROP_19120).
2) Acetyl phosphate <=> Acetate. ATP + Acetate <=> ADP + Acetyl phosphate (R00315, EC 2.7.2.1). Catalysed by acetate kinase: ackA (ROP_19110).

## Reaction sequence 13 (genes listed for only part of it)
1) Acetyl-CoA <=> Pyruvate. 2 Reduced ferredoxin + Acetyl-CoA + CO2 + 2 H+ <=> 2 Oxidized ferredoxin + Pyruvate + CoA (R01196, EC 1.2.7.11). Catalysed by 2-oxoglutarate/2-oxoacid ferredoxin oxidoreductase subunit alpha: ROP_21040, ROP_71780; 2-oxoglutarate/2-oxoacid ferredoxin oxidoreductase subunit beta: ROP_21030, ROP_71790.
2) Pyruvate <=> Phosphoenolpyruvate. ATP + Pyruvate + Orthophosphate <=> AMP + Phosphoenolpyruvate + Diphosphate (R00206, EC 2.7.9.1). Catalysed by pyruvate, orthophosphate dikinase: ROP_24520, ROP_29720, ROP_pROB02-01200.
3) Phosphoenolpyruvate <=> Oxaloacetate. Orthophosphate + Oxaloacetate <=> H2O + Phosphoenolpyruvate + CO2 (R00345, EC 4.1.1.31). Catalysed by phosphoenolpyruvate carboxylase: ppc (ROP_69620).
Alternative to steps 2-3: Pyruvate <=> Oxaloacetate. ATP + Pyruvate + HCO3- <=> ADP + Orthophosphate + Oxaloacetate (R00344, EC 6.4.1.1). Catalysed by pyruvate carboxylase: pyc (ROP_05140), pyc (ROP_65680).
4) Oxaloacetate <=> (S)-Malate. Reaction R00342 (mdh), as in step 8 of reaction sequence 5.
5) (S)-Malate <=> Fumarate. Reaction R01082 (ROP_59610, fumC), as in step 7 of reaction sequence 5.
6) Fumarate <=> Succinate. Reaction R02164 (ROP_07760, sdhA, sdhB, ROP_07750, sdhC, sdhD), as in step 6 of reaction sequence 5.
7) Succinate <=> Succinyl-CoA. ATP + Succinate + CoA <=> ADP + Orthophosphate + Succinyl-CoA (R00405, EC 6.2.1.5). Catalysed by succinyl-CoA synthetase alpha subunit: sucD (ROP_56430); succinyl-CoA synthetase beta subunit: sucC (ROP_56420).
8) Succinyl-CoA <=> 2-Oxoglutarate. 2 Reduced ferredoxin + Succinyl-CoA + CO2 + 2 H+ <=> 2 Oxidized ferredoxin + 2-Oxoglutarate + CoA (R01197, EC 1.2.7.11, 1.2.7.3). Catalysed by 2-oxoglutarate/2-oxoacid ferredoxin oxidoreductase subunit alpha: ROP_21040, ROP_71780; 2-oxoglutarate/2-oxoacid ferredoxin oxidoreductase subunit beta: ROP_21030, ROP_71790.
9) 2-Oxoglutarate <=> Isocitrate. Isocitrate + NADP+ <=> 2-Oxoglutarate + CO2 + NADPH + H+ (R00267, EC 1.1.1.42). Catalysed by isocitrate dehydrogenase: icd (ROP_47620), icd (ROP_62970).
10) Isocitrate <=> cis-Aconitate. Isocitrate <=> cis-Aconitate + H2O (R01900, EC 4.2.1.3). Catalysed by aconitate hydratase: acn, ROP_21110.
11) cis-Aconitate <=> Citrate. Citrate <=> cis-Aconitate + H2O (R01325, EC 4.2.1.3). Catalysed by aconitate hydratase: acn, ROP_21110.
12) Citrate <=> (3S)-Citryl-CoA. Reaction R01322. No gene is listed for this step.
13) (3S)-Citryl-CoA <=> Oxaloacetate + Acetyl-CoA. Reaction R00354. No gene is listed for this step.

## Reaction sequence 14 (genes listed for only part of it)
1) CO2 + D-Ribulose 1,5-bisphosphate <=> 3-Phospho-D-glycerate. Reaction R00024. No gene is listed for this step.
2) 3-Phospho-D-glycerate <=> 3-Phospho-D-glyceroyl phosphate. ATP + 3-Phospho-D-glycerate <=> ADP + 3-Phospho-D-glyceroyl phosphate (R01512, EC 2.7.2.3). Catalysed by phosphoglycerate kinase: pgk (ROP_69590).
3) 3-Phospho-D-glyceroyl phosphate <=> D-Glyceraldehyde 3-phosphate. D-Glyceraldehyde 3-phosphate + Orthophosphate + NAD+ <=> 3-Phospho-D-glyceroyl phosphate + NADH + H+ (R01061, EC 1.2.1.12). Catalysed by glyceraldehyde 3-phosphate dehydrogenase (phosphorylating): ROP_02730, gap (ROP_69580).
4) D-Glyceraldehyde 3-phosphate <=> Glycerone phosphate (R01015, EC 5.3.1.1). Catalysed by triosephosphate isomerase (TIM): tpiA (ROP_69600).
5) D-Glyceraldehyde 3-phosphate + Glycerone phosphate <=> D-Fructose 1,6-bisphosphate. D-Fructose 1,6-bisphosphate <=> Glycerone phosphate + D-Glyceraldehyde 3-phosphate (R01068, EC 4.1.2.13). Catalysed by fructose-bisphosphate aldolase, class II: ROP_29620, fbaA (ROP_56110).
6) D-Fructose 1,6-bisphosphate <=> D-Fructose 6-phosphate. D-Fructose 1,6-bisphosphate + H2O <=> D-Fructose 6-phosphate + Orthophosphate (R00762, EC 3.1.3.11). Catalysed by fructose-1,6-bisphosphatase II: fbp (ROP_59270).
7) D-Fructose 6-phosphate + D-Glyceraldehyde 3-phosphate <=> D-Erythrose 4-phosphate + D-Xylulose 5-phosphate. Reaction R01067 (ROP_37130, ROP_37140, tkt), as in step 8 of reaction sequence 1.
8) D-Erythrose 4-phosphate + Glycerone phosphate <=> Sedoheptulose 1,7-bisphosphate. Sedoheptulose 1,7-bisphosphate <=> Glycerone phosphate + D-Erythrose 4-phosphate (R01829, EC 4.1.2.13). Catalysed by fructose-bisphosphate aldolase, class II: ROP_29620, fbaA.
9) From the product of step 7: D-Erythrose 4-phosphate + D-Fructose 6-phosphate <=> Sedoheptulose 7-phosphate + D-Glyceraldehyde 3-phosphate. Reaction R08575 (tal), as in step 7 of reaction sequence 1.
10) From the product of step 8: Sedoheptulose 1,7-bisphosphate <=> Sedoheptulose 7-phosphate. Reaction R01845. No gene is listed for this step.
11) Sedoheptulose 7-phosphate + D-Glyceraldehyde 3-phosphate <=> D-Ribose 5-phosphate + D-Xylulose 5-phosphate. Reaction R01641 (ROP_37130, ROP_37140, tkt), as in step 6 of reaction sequence 1.
12) D-Ribose 5-phosphate <=> D-Ribulose 5-phosphate. Reaction R01056 (rpiA, rpiB), as in step 5 of reaction sequence 1.
13) From the product of step 11: D-Xylulose 5-phosphate <=> D-Ribulose 5-phosphate. Reaction R01529 (rpe), as in step 4 of reaction sequence 1.
14) D-Ribulose 5-phosphate <=> D-Ribulose 1,5-bisphosphate. Reaction R01523. No gene is listed for this step.

## Reaction sequence 15
1) Phenylacetic acid <=> Phenylacetyl-CoA. ATP + Phenylacetic acid + CoA <=> AMP + Diphosphate + Phenylacetyl-CoA (R02539, EC 6.2.1.30). Catalysed by phenylacetate-CoA ligase: paaF (ROP_25770).
2) Phenylacetyl-CoA <=> 2-(1,2-Epoxy-1,2-dihydrophenyl)acetyl-CoA. Phenylacetyl-CoA + Oxygen + NADPH + H+ <=> 2-(1,2-Epoxy-1,2-dihydrophenyl)acetyl-CoA + H2O + NADP+ (R09838, EC 1.14.13.149). Catalysed by ring-1,2-phenylacetyl-CoA epoxidase subunit PaaA: paaG (ROP_25820); ring-1,2-phenylacetyl-CoA epoxidase subunit PaaB: paaH (ROP_25810); ring-1,2-phenylacetyl-CoA epoxidase subunit PaaC: paaI (ROP_25800); ring-1,2-phenylacetyl-CoA epoxidase subunit PaaD: paaJ (ROP_25790); ring-1,2-phenylacetyl-CoA epoxidase subunit PaaE: paaK (ROP_25780).
3) 2-(1,2-Epoxy-1,2-dihydrophenyl)acetyl-CoA <=> 2-Oxepin-2(3H)-ylideneacetyl-CoA (R09837, EC 5.3.3.18). Catalysed by 2-(1,2-epoxy-1,2-dihydrophenyl)acetyl-CoA isomerase: ROP_18020, paaB (ROP_25830), ROP_65640, ROP_71500.
4) 2-Oxepin-2(3H)-ylideneacetyl-CoA <=> 3-Oxo-5,6-dehydrosuberyl-CoA semialdehyde. 2-Oxepin-2(3H)-ylideneacetyl-CoA + H2O <=> 3-Oxo-5,6-dehydrosuberyl-CoA semialdehyde (R09836, EC 3.3.2.12). Catalysed by oxepin-CoA hydrolase / 3-oxo-5,6-dehydrosuberyl-CoA semialdehyde dehydrogenase: paaN (ROP_25870).
5) 3-Oxo-5,6-dehydrosuberyl-CoA semialdehyde <=> 3-Oxo-5,6-dehydrosuberyl-CoA. 3-Oxo-5,6-dehydrosuberyl-CoA semialdehyde + NADP+ + H2O <=> 3-Oxo-5,6-dehydrosuberyl-CoA + NADPH + H+ (R09820, EC 1.2.1.91). Catalysed by oxepin-CoA hydrolase / 3-oxo-5,6-dehydrosuberyl-CoA semialdehyde dehydrogenase: paaN.
6) 3-Oxo-5,6-dehydrosuberyl-CoA <=> 5-Carboxy-2-pentenoyl-CoA. 3-Oxo-5,6-dehydrosuberyl-CoA + CoA <=> 5-Carboxy-2-pentenoyl-CoA + Acetyl-CoA (R09839, EC 2.3.1.223). Catalysed by 2-(1,2-epoxy-1,2-dihydrophenyl)acetyl-CoA isomerase: ROP_18020, paaB, ROP_65640, ROP_71500.
7) 5-Carboxy-2-pentenoyl-CoA <=> (3S)-3-Hydroxyadipyl-CoA. 5-Carboxy-2-pentenoyl-CoA + H2O <=> (3S)-3-Hydroxyadipyl-CoA (R06942, EC 4.2.1.17). Catalysed by enoyl-CoA hydratase: echA (ROP_12410), echA (ROP_44960), ROP_65060; 3-hydroxyacyl-CoA dehydrogenase / enoyl-CoA hydratase / 3-hydroxybutyryl-CoA epimerase: fadB (ROP_25300), fadB (ROP_41320).
8) (3S)-3-Hydroxyadipyl-CoA <=> 3-Oxoadipyl-CoA. (3S)-3-Hydroxyadipyl-CoA + NAD+ <=> 3-Oxoadipyl-CoA + NADH + H+ (R06941, EC 1.1.1.157, 1.1.1.35). Catalysed by 3-hydroxybutyryl-CoA dehydrogenase: ROP_18400, ROP_19220, paaC (ROP_25840), ROP_51600, ROP_pROB02-01510, ROP_pROB02-01520; 3-hydroxyacyl-CoA dehydrogenase / enoyl-CoA hydratase / 3-hydroxybutyryl-CoA epimerase: fadB.
9) 3-Oxoadipyl-CoA <=> Succinyl-CoA. Succinyl-CoA + Acetyl-CoA <=> CoA + 3-Oxoadipyl-CoA (R00829, EC 2.3.1.16). Catalysed by acetyl-CoA acyltransferase: ROP_45440, ROP_46510, ROP_47770, ROP_58770, ROP_pROB02-01400, ROP_20070, ROP_24630, ROP_26220, ROP_38200, ROP_45830, ROP_51260, fadA (ROP_68380), ROP_pROB02-01010.

This pathway is Microbial metabolism in diverse environments - Rhodococcus opacus B4.
KEGG pathway rop01120
Class: Pathway map
